Aminoacyl-tRNA biosynthesis in Sphaerochaeta globosa (strain ATCC BAA-1886 / DSM 22777 / Buddy)
Subsystem of Path2Models BMID000000141639, a genome-scale metabolic model of Sphaerochaeta globosa (strain ATCC BAA-1886 / DSM 22777 / Buddy). It holds 22 reactions and 23 genes.
The model assigns no subsystems; reactions are grouped by the KEGG pathway of their KEGG reaction, so a group may be only a fragment of its pathway. Arrows are two-way because the pipeline did not curate directions.

- (6S)-5,6,7,8-tetrahydrofolate + N-formylmethionyl-tRNA(fMet) ⇌ 10-formyltetrahydrofolate(2-) + Met-tRNA(Met) in the intracellular. 10-Formyltetrahydrofolate:L-methionyl-tRNA N-formyltransferase (EC 2.1.2.9), encoded by SpiBuddy_2285.
- H(+) + diphosphate(3-) + AMP + Met-tRNA(Met) ⇌ ATP + L-methionine zwitterion + tRNA(Met) in the intracellular. L-Methionine:tRNAMet ligase (AMP-forming) (EC 6.1.1.10), encoded by SpiBuddy_1203.
- ATP + L-glutamate + tRNA(Glu) ⇌ diphosphate(3-) + AMP + L-glutamyl-tRNA(Glu) in the intracellular. L-glutamate:tRNA(Glu) ligase (AMP-forming) (EC 6.1.1.17, 6.1.1.24), encoded by SpiBuddy_1952.
- H(+) + diphosphate(3-) + AMP + L-isoleucyl-tRNA(Ile) ⇌ L-isoleucine zwitterion + ATP + tRNA(Ile) in the intracellular. L-Isoleucine:tRNA(Ile) ligase (AMP-forming) (EC 6.1.1.5), encoded by SpiBuddy_1314.
- H(+) + diphosphate(3-) + AMP + Asn-tRNA(Asn) ⇌ L-asparagine zwitterion + ATP + tRNA(Asn) in the intracellular. L-Asparagine:tRNA(Asn) ligase (AMP-forming) (EC 6.1.1.22), encoded by SpiBuddy_1757.
- H(+) + diphosphate(3-) + AMP + L-histidyl-tRNA(His) ⇌ L-histidine zwitterion + ATP + tRNA(His) in the intracellular. L-Histidine:tRNA(His) ligase (AMP-forming) (EC 6.1.1.21), encoded by SpiBuddy_1330.
- H(+) + diphosphate(3-) + AMP + L-phenylalanyl-tRNA(Phe) ⇌ ATP + tRNA(Phe) + L-phenylalanine in the intracellular. L-Phenylalanine:tRNA(Ala) ligase (AMP-forming) (EC 6.1.1.20), encoded by SpiBuddy_0662 or SpiBuddy_0663.
- 2 H(+) + diphosphate(3-) + AMP + Arg-tRNA(Arg) ⇌ ATP + L-argininium(1+) + tRNA(Arg) in the intracellular. L-Arginine:tRNA(Arg) ligase (AMP-forming) (EC 6.1.1.19), encoded by SpiBuddy_1980.
- H(+) + diphosphate(3-) + AMP + Gln-tRNA(Gln) ⇌ ATP + L-glutamine zwitterion + tRNA(Gln) in the intracellular. L-Glutamine:tRNA(Gln) ligase (AMP-forming) (EC 6.1.1.18), encoded by SpiBuddy_1920.
- H(+) + ATP + L-cysteine zwitterion + tRNA(Cys) ⇌ diphosphate(3-) + AMP + L-cysteinyl-tRNA(Cys) in the intracellular. L-Cysteine:tRNA(Cys) ligase (AMP-forming) (EC 6.1.1.16), encoded by SpiBuddy_1666.
- H(+) + diphosphate(3-) + AMP + glycyl-tRNA(Gly) ⇌ glycine + ATP + tRNA(Gly) in the intracellular. glycine:tRNA(Gly) ligase (AMP-forming) (EC 6.1.1.14), encoded by SpiBuddy_1951.
- ATP + L-aspartate(1-) + tRNA(Asp) ⇌ diphosphate(3-) + AMP + L-aspartyl-tRNA(Asn) in the intracellular. L-Aspartate:tRNA(Asp) ligase (AMP-forming) (EC 6.1.1.12, 6.1.1.23), encoded by SpiBuddy_2943.
- H(+) + diphosphate(3-) + AMP + L-seryl-tRNA(Ser) ⇌ ATP + L-serine + tRNA(Ser) in the intracellular. L-Serine:tRNA(Ser) ligase (AMP-forming) (EC 6.1.1.11), encoded by SpiBuddy_1796.
- H(+) + ATP + L-serine + tRNA(Sec) ⇌ diphosphate(3-) + AMP + L-seryl-tRNA(Sec) in the intracellular. L-serine:tRNASec ligase (AMP-forming) (EC 6.1.1.11), encoded by SpiBuddy_1796.
- H(+) + diphosphate(3-) + AMP + L-valyl-tRNA(Val) ⇌ L-valine zwitterion + ATP + tRNA(Val) in the intracellular. L-Valine:tRNAVal ligase (AMP-forming) (EC 6.1.1.9), encoded by SpiBuddy_1663.
- H(+) + diphosphate(3-) + AMP + Ala-tRNA(Ala) ⇌ ATP + L-alanine zwitterion + tRNA(Ala) in the intracellular. L-Alanine:tRNA(Ala) ligase (AMP-forming) (EC 6.1.1.7), encoded by SpiBuddy_2121.
- H(+) + ATP + L-lysinium(1+) + MNXM95609 ⇌ diphosphate(3-) + AMP + L-lysyl-tRNA(Lys) in the intracellular. L-Lysine:tRNALys ligase (AMP-forming) (EC 6.1.1.6), encoded by SpiBuddy_0832 or SpiBuddy_2325.
- H(+) + diphosphate(3-) + AMP + Leu-tRNA(Leu) ⇌ L-leucine zwitterion + ATP + tRNA(Leu) in the intracellular. L-Leucine:tRNA(Leu) ligase (AMP-forming) (EC 6.1.1.4), encoded by SpiBuddy_0042.
- H(+) + diphosphate(3-) + AMP + L-threonyl-tRNA(Thr) ⇌ L-threonine zwitterion + ATP + tRNA(Thr) in the intracellular. L-Threonine:tRNA(Thr) ligase (AMP-forming) (EC 6.1.1.3), encoded by SpiBuddy_2886.
- H(+) + diphosphate(3-) + AMP + L-tryptophyl-tRNA(Trp) ⇌ ATP + tRNA(Trp) + L-tryptophan zwitterion in the intracellular. L-Tryptophan -tRNA(Trp) ligase (AMP-forming) (EC 6.1.1.2), encoded by SpiBuddy_1317.
- H(+) + diphosphate(3-) + AMP + L-tyrosyl-tRNA(Tyr) ⇌ ATP + L-tyrosine zwitterion + tRNA(Tyr) in the intracellular. L-Tyrosine:tRNA(Tyr) ligase (AMP-forming) (EC 6.1.1.1), encoded by SpiBuddy_1950.
- H(+) + diphosphate(3-) + AMP + L-prolyl-tRNA(Pro) ⇌ L-proline + ATP + tRNA(Pro) in the intracellular. L-proline:tRNA(Pro) ligase (AMP-forming) (EC 6.1.1.15), encoded by SpiBuddy_2956.